One subsystem of SRR9206341.asm1 (Gibbons-Lab/2021_microbiome_course_data), a genome-scale metabolic model of an organism or community that the file does not name: 12 reactions and 12 genes.
The model file names no subsystems; reactions are grouped by the subsystem or pathway that their identifiers have in BiGG, VMH, KEGG or MetaCyc, so a group may be only a fragment of its pathway.

- Citrate ⇌ Isocitrate in the cytosol. Aconitate hydratase (EC 4.2.1.3), encoded by k141_35_27 or (k141_35_26 and k141_35_27). Rhea 10336, 10337; KEGG R01324; MetaNetX MNXR95384.
- Cis-Aconitate + H2O ⇌ Isocitrate in the cytosol. Aconitase (half-reaction B, Isocitrate hydro-lyase) (EC 4.2.1.3), encoded by k141_35_27. Rhea 22144, 22145; KEGG R01900; MetaNetX MNXR95387.
- Isocitrate + Nicotinamide adenine dinucleotide phosphate ⇌ 2-Oxoglutarate + CO2 + Nicotinamide adenine dinucleotide phosphate - reduced in the cytosol. Isocitrate dehydrogenase (NADP) (EC 1.1.1.42), encoded by k141_35_29. Rhea 19629, 19630; KEGG R00267; MetaNetX MNXR100781.
- 2-Oxoglutarate + Coenzyme A + Nicotinamide adenine dinucleotide → CO2 + Nicotinamide adenine dinucleotide - reduced + Succinyl-CoA in the cytosol. 2-Oxogluterate dehydrogenase (EC 1.2.1.52, 1.2.4.2, 1.8.1.4, 2.3.1.61), encoded by k141_12_42 or k141_16_1 or (k141_12_42 and k141_16_1). Rhea 27786, 27787; KEGG R08549; MetaNetX MNXR95655.
- 2-Oxoglutarate + Coenzyme A + 2 Oxidized ferredoxin → CO2 + 2 Reduced ferredoxin + H+ + Succinyl-CoA in the cytosol. MNXR84838, encoded by k141_71_7 and k141_71_8.
- Citrate ⇌ Cis-Aconitate + H2O in the cytosol. Aconitase (half-reaction A, Citrate hydro-lyase) (EC 4.2.1.3), encoded by k141_35_27. Rhea 10228, 10229; KEGG R01325; MetaNetX MNXR95386.
- Flavin adenine dinucleotide reduced + Fumarate → Flavin adenine dinucleotide oxidized + Succinate in the cytosol. FRD (EC 1.3.5.1), encoded by k141_51_375. Rhea 30343, 30344; KEGG R00408; MetaNetX MNXR99636.
- Fumarate + Menaquinol 8 → Menaquinone 8 + Succinate in the cytosol. Fumarate reductase, encoded by k141_39_118 or k141_51_375 or (k141_39_118 and k141_51_375). Rhea 29215, 29216; MetaNetX MNXR99637.
- 2-Demethylmenaquinol 8 + Fumarate → 2-Demethylmenaquinone 8 + Succinate in the cytosol. Fumarate reductase (EC 1.3.99.1), encoded by k141_39_118 or k141_51_375 or (k141_39_118 and k141_51_375). MetaNetX MNXR99639.
- Fumarate + H2O ⇌ L-Malate in the cytosol. Fumarase (EC 4.2.1.2), encoded by k141_12_46 or k141_51_294. Rhea 12460, 12461; KEGG R01082; MetaNetX MNXR99705.
- L-Malate + Nicotinamide adenine dinucleotide ⇌ H+ + Nicotinamide adenine dinucleotide - reduced + Oxaloacetate in the cytosol. Malate dehydrogenase (EC 1.1.1.299, 1.1.1.37), encoded by k141_51_402. Rhea 21432, 21433; KEGG R00342; MetaNetX MNXR101439.
- Flavin adenine dinucleotide reduced + Fumarate → Flavin adenine dinucleotide oxidized + Succinate in the cytosol. Succinate dehydrogenase (EC 1.3.5.1), encoded by k141_39_118 or k141_51_375. Rhea 30343, 30344; KEGG R00408; MetaNetX MNXR99636.

Subsystem: Citric Acid Cycle